Cationic antimicrobial peptide (CAMP) resistance - Bacillus cereus FRI-35
KEGG pathway bcer01503
Organism: Bacillus cereus FRI-35 (Prokaryotes > Bacteria > Bacilli > Bacillus)
Projected from a reference pathway through KEGG orthologs, so not all of it need apply to this organism.
Class: Human Diseases > Drug resistance: antimicrobial

Cationic antimicrobial peptides (CAMPs) play an important role in host defense against microbial infection and are key components of the innate immune response. These are found among all classes of life ranging from prokaryotes to humans. In addition to the natural peptides, thousands of synthetic variants have been produced. CAMPs weaken the integrity of the bacterial inner and outer membranes and subsequently kill bacterial cells. On the other hand, bacteria have developed a number of mechanisms against CAMPs. These resistance mechanisms include decreased affinity to CAMPs by substitution of anionic cell surface constituents with cationic molecules; biosynthesis and crosslinking of cell envelope components; external trapping mechanisms that bind or neutralize the CAMPs by direct secretion of proteins, or the release of CAMPs binding molecules from the host cell surface; membrane efflux pumps; and production of peptidases.

Interactions and regulation (reference wiring, genes placed by orthology):
* BCK_01540 [dltD]/BCK_20640 [dltD] binds BCK_01530 [dltB].
* BCK_01535 [dltC] binds D-Alanine.

Genes:
* BCK_03725: N-acetylmuramoyl-L-alanine amidase [K01448; EC 3.5.1.28]
* BCK_07140: germination-specific N-acetylmuramoyl-L-alanine amidase [K01448; EC 3.5.1.28]
* BCK_20775: N-acetylmuramoyl-L-alanine amidase [K01448; EC 3.5.1.28]
* BCK_22190: cell wall hydrolase/autolysin [K01448; EC 3.5.1.28]
* BCK_22205: S-layer protein / N-acetylmuramoyl-L-alanine amidase [K01448; EC 3.5.1.28]
* BCK_25550: S-layer protein [K01448; EC 3.5.1.28]
* BCK_04385: hypothetical protein [K19236]
* BCK_14435: hypothetical protein [K19236]
* BCK_01525: D-alanine--poly(phosphoribitol) ligase subunit 1 [K03367; EC 6.1.1.13]
* BCK_01530: dltB protein [K03739]
* BCK_01535: D-alanine--poly(phosphoribitol) ligase subunit 2 [K14188; EC 6.1.1.13]
* BCK_01540: dltD protein [K03740]
* BCK_20640: dltD protein [K03740]
* BCK_01050: virulence factor MprF [K14205; EC 2.3.2.3]
